De Novo Triacylglycerol Biosynthesis TG(14:1(9Z)/20:3(5Z,8Z,11Z)/22:5(7Z,10Z,13Z,16Z,19Z)) (SMP0088661, PW089680)

Organism: Rattus norvegicus
Category: Metabolic

Summary
A triglyceride (TG, triacylglycerol, TAG, or triacylglyceride) is an ester derived from glycerol and three fatty acids. Triglycerides are the main constituents of body fat in humans and other animals, as well as vegetable fat. They are also present in the blood to enable the bidirectional transference of adipose fat and blood glucose from the liver, and are a major component of human skin oils (Wikipedia). De novo biosynthesis of triglycerides is also known as the phosphatidic acid pathway, and it is mainly associated with the liver and adipose tissue. All membrane-localized enzymes are coloured dark green in the image. First, dihydroxyacetone phosphate (or glycerone phosphate) from glycolysis is used by the cytosolic enzyme glycerol-3-phosphate dehydrogenase [NAD(+)] to synthesize sn-glycerol 3-phosphate. Second, the mitochondrial outer membrane enzyme glycerol-3-phosphate acyltransferase esterifies an acyl-group to the sn-1 position of sn-glycerol 3-phosphate to form 1-acyl-sn-glycerol 3-phosphate (lysophosphatidic acid or LPA). The next three steps are localized to the endoplasmic reticulum membrane. The enzyme 1-acyl-sn-glycerol-3-phosphate acyltransferase converts LPA into phosphatidic acid (1,2-diacyl-sn-glycerol 3-phosphate) by esterifying an acyl-group to the sn-2 position of the glycerol backbone. Next, magnesium-dependent phosphatidate phosphatase catalyzes the conversion of phosphatidic acid into diacylglycerol. Last, the enzyme diacylglycerol O-acyltransferase synthesizes triacylglycerol from diacylglycerol and a fatty acyl-CoA.

Reactions and transport
1. NADH + Dihydroxyacetone phosphate + Hydrogen Ion => NAD + Glycerol 3-phosphate; catalysed by Glycerol-3-phosphate dehydrogenase [NAD(+)], cytoplasmic (Gpd1l)
2. Myristoleoyl-CoA + Glycerol 3-phosphate => Coenzyme A + LPA(14:1(9Z)/0:0); catalysed by Glycerol-3-phosphate acyltransferase 2, mitochondrial (Gpat2)
3. Transport: LPA(14:1(9Z)/0:0) [Mitochondrial Outer Membrane] => LPA(14:1(9Z)/0:0) [Endoplasmic Reticulum Membrane]
4. Meadoyl-CoA + LPA(14:1(9Z)/0:0) => Coenzyme A + PA(14:1(9Z)/20:3(5Z,8Z,11Z)); catalysed by 1-acylglycerol-3-phosphate O-acyltransferase 1
5. Water + PA(14:1(9Z)/20:3(5Z,8Z,11Z)) => DG(14:1(9Z)/20:3(5Z,8Z,11Z)/0:0) + Phosphate; catalysed by Lipin 2
6. Clupanodonoyl-CoA + DG(14:1(9Z)/20:3(5Z,8Z,11Z)/0:0) => Coenzyme A + TG(14:1(9Z)/20:3(5Z,8Z,11Z)/22:5(7Z,10Z,13Z,16Z,19Z)); catalysed by Diacylglycerol O-acyltransferase (Dgat1)

Linked pathways
Glycolysis via Dihydroxyacetone phosphate

Proteins
Glycerol-3-phosphate dehydrogenase [NAD(+)] (Gpd1l, D3ZAP9); Glycerol-3-phosphate acyltransferase 2, mitochondrial (Gpat2, D3ZI76); 1-acylglycerol-3-phosphate O-acyltransferase 1; Lipin 2; Diacylglycerol O-acyltransferase 1 (Dgat1, Q9ERM3)

Metabolites
Clupanodonoyl-CoA; Coenzyme A; DG(14:1(9Z)/20:3(5Z,8Z,11Z)/0:0); Dihydroxyacetone phosphate; Glycerol 3-phosphate; Hydrogen Ion; LPA(14:1(9Z)/0:0); Meadoyl-CoA; Myristoleoyl-CoA; NAD; NADH; PA(14:1(9Z)/20:3(5Z,8Z,11Z)); Phosphate; TG(14:1(9Z)/20:3(5Z,8Z,11Z)/22:5(7Z,10Z,13Z,16Z,19Z)); Water